One subsystem of mitoMAP (BondonMickael/M_xanthus-E_coli-Predation), a genome-scale metabolic model of Mus musculus: 3 reactions and 5 genes.

1. GLUDC L-Glutamate --> 4-Aminobutanoate + CO2, EC 4.1.1.15
   H + L-Glutamate => CO2 + 4-Aminobutanoate  (cytosol)
   Genes: Gad2 or Gad2

2. ABTArm 4-Aminobutanoate + 2-Oxoglutarate --> Succinate semialdehyde + L-Glutamate, EC 2.6.1.19
   2-Oxoglutarate + 4-Aminobutanoate <=> L-Glutamate + Succinate semialdehyde  (mitochondrion)
   Genes: Abat or ENSG00000183044

3. r0178 Succinate semialdehyde + NAD+ + H2O --> Succinate + NADH + H+, EC 1.2.1.24
   H2O + NAD + Succinate semialdehyde => 2 H + NADH + Succinate  (mitochondrion)
   Genes: Aldh5a1 or ENSG00000112294

Subsystem: GABA shunt